# De Novo Triacylglycerol Biosynthesis TG(16:1(9Z)/18:1(9Z)/20:0) (SMP0096018, PW097041)

Organism: Drosophila melanogaster
Category: Metabolic

## Description
A triglyceride (TG, triacylglycerol, TAG, or triacylglyceride) is an ester derived from glycerol and three fatty acids. Triglycerides are the main constituents of body fat in humans and other animals, as well as vegetable fat (Wikipedia). De novo biosynthesis of triglycerides is also known as the phosphatidic acid pathway. All membrane-localized enzymes are coloured dark green in the image. First, dihydroxyacetone phosphate (or glycerone phosphate) from glycolysis is used by the cytoplasmic enzyme glycerol-3-phosphate dehydrogenase [NAD(+)] to synthesize sn-glycerol 3-phosphate. Second, the mitochondrial outer membrane enzyme glycerol-3-phosphate acyltransferase esterifies an acyl-group to the sn-1 position of sn-glycerol 3-phosphate to form 1-acyl-sn-glycerol 3-phosphate (lysophosphatidic acid or LPA). The next three steps are localized to the endoplasmic reticulum membrane. The enzyme 1-acyl-sn-glycerol-3-phosphate acyltransferase converts LPA into phosphatidic acid (1,2-diacyl-sn-glycerol 3-phosphate) by esterifying an acyl-group to the sn-2 position of the glycerol backbone. Next, phosphatidate phosphatase catalyzes the conversion of phosphatidic acid into diacylglycerol. Last, the enzyme diacylglycerol O-acyltransferase synthesizes triacylglycerol from diacylglycerol and a fatty acyl-CoA.

## Proteins
Putative phosphatidate phosphatase (wun, Q9V576); BcDNA.GH07066 (mino, Q9Y137); O-acyltransferase (CG8112, Q8MYW9); 1-acyl-sn-glycerol-3-phosphate acyltransferase (Agpat1, Q9VYJ4); Glycerol-3-phosphate dehydrogenase [NAD(+)], cytoplasmic (Gpdh, Q9VML0)

## Metabolites
Coenzyme A; DG(16:1(9Z)/18:1(9Z)/0:0); Dihydroxyacetone phosphate; Eicosanoyl-CoA; Glycerol 3-phosphate; Hydrogen Ion; LPA(16:1(9Z)/0:0); NAD; NADH; Oleoyl-CoA; PA(16:1(9Z)/18:1(9Z)); Palmitoleyl-CoA; Phosphate; TG(16:1(9Z)/18:1(9Z)/20:0)[iso6]; Water

## Steps
1. NADH + Dihydroxyacetone phosphate + Hydrogen Ion => NAD + Glycerol 3-phosphate; enzyme: Glycerol-3-phosphate dehydrogenase [NAD(+)], cytoplasmic (Gpdh)
2. Palmitoleyl-CoA + Glycerol 3-phosphate => Coenzyme A + LPA(16:1(9Z)/0:0); enzyme: BcDNA.GH07066 (mino)
3. Transport: LPA(16:1(9Z)/0:0) [Mitochondrial Outer Membrane] => LPA(16:1(9Z)/0:0) [Endoplasmic Reticulum Membrane]
4. LPA(16:1(9Z)/0:0) + Oleoyl-CoA => PA(16:1(9Z)/18:1(9Z)) + Coenzyme A; enzyme: 1-acyl-sn-glycerol-3-phosphate acyltransferase (Agpat1)
5. PA(16:1(9Z)/18:1(9Z)) + Water => DG(16:1(9Z)/18:1(9Z)/0:0) + Phosphate; enzyme: Phosphatidate phosphatase (wun)
6. Eicosanoyl-CoA + DG(16:1(9Z)/18:1(9Z)/0:0) => TG(16:1(9Z)/18:1(9Z)/20:0)[iso6] + Coenzyme A; enzyme: O-acyltransferase (CG8112)

## Linked pathways
Glycolysis via Dihydroxyacetone phosphate